Respiratory chain in an organism or community that the file does not name
Subsystem of SRR9219936.asm1 (Gibbons-Lab/2021_microbiome_course_data), a genome-scale metabolic model of an organism or community that the file does not name. It holds 3 reactions and 11 genes.
The model file names no subsystems; reactions are grouped by the subsystem or pathway that their identifiers have in BiGG, VMH, KEGG or MetaCyc, so a group may be only a fragment of its pathway.

1. HYDA1
   Hydrogen [extracellular space] + 2 H+ [cytosol] + Menaquinone 6 [cytosol] -> 2 H+ [extracellular space] + Menaquinol 6 [cytosol]
   Genes: k141_308_96 and k141_308_97 and k141_308_99

2. NADPHQR
   H+ + Menaquinone 6 + NADPH -> Menaquinol 6 + NADP+  (cytosol)
   Genes: k141_1421_93

3. NDH 1
   3 H+ [cytosol] + Menaquinone 6 [cytosol] + NADPH [cytosol] -> 2 H+ [extracellular space] + Menaquinol 6 [cytosol] + NADP+ [cytosol]
   Genes: k141_1488_100 and k141_1488_101 and k141_1488_89 and k141_1488_90 and k141_1488_91 and k141_1488_95 and k141_1488_99

Genes: k141_308_96, k141_308_97, k141_308_99, k141_1421_93, k141_1488_100, k141_1488_101, k141_1488_89, k141_1488_90, k141_1488_91, k141_1488_95, k141_1488_99